Polycyclic aromatic hydrocarbon degradation in Arabidopsis thaliana
Subsystem of iRS1597 (DanniD3/REI601M_lokaverkefni), a genome-scale metabolic model of Arabidopsis thaliana. It holds 5 reactions and 84 genes.
The model file names no subsystems; reactions are grouped by the subsystem or pathway that their identifiers have in BiGG, VMH, KEGG or MetaCyc, so a group may be only a fragment of its pathway.

reaction | equation | compartment | EC | gene rule | PMID
R05648[c] | H2O + cis-4-(1'-Hydroxynaphth-2'-yl)-2-oxobut-3-enoate => Pyruvate + 1-Hydroxy-2-naphthaldehyde | cytoplasm | - | THA2 or HPL1 | -
R07687[c] | Oxygen + Anthracene => Anthracene-9,10-dihydrodiol | cytoplasm | - | (CYP78A8 or CYP86A4 or CYP77B1 or CYP71A18 or CYP71B28 or CYP71B29 or CYP78A5 or CYP71A12 or CYP90D1 or CYP71B16 or CYP71B17 or CYP71B19 or CYP71B21 or CYP71B22 or CYP71B23 or CYP71B3 or CYP71B24 or CYP71B25 or CYP71B4 or CYP71B26 or CYP71B34 or CYP71B35 or CYP71B36 or PAD3 or BR6OX2 or CYP71B38 or CYP76G1 or CYP71B5 or CYP71B30P or CYP71B31 or CYP94D2 or CYP71A19 or CYP71A20 or CYP705A2 or CYP705A3 or CYP82C4 or CYP81H1 or CYP81D5 or CYP81D4 or CYP81D3 or CYP81D2 or CYP81D8 or CYP81F3 or CYP81F4 or CYP91A2 or CYP77A9 or CYP77A4 or CPD or CYP78A7 or CYP86B1 or CYP71A15 or CYP71A14 or CYP71B11 or CYP71B12 or CYP71B13 or CYP71B14 or CYP81D1 or BR6OX1 or CYP71A16 or CYP96A4 or CYP81F2 or CYP71B10 or CYP86A1) or LYC or BT2 or DES-1-LIKE or FAH1 or ROT3 or CYP84A4 or BR6OX1 or LUT2 | -
R07688[c] | 9,10-Dihydroxyanthracene => Anthracene-9,10-dihydrodiol | cytoplasm | - | AT1G18270 or AT3G03330 | -
R07804[c] | (+)-(3S,4R)-cis-3,4-Dihydroxy-3,4-dihydrofluorene => 3,4-Dihydroxyfluorene | cytoplasm | - | AT1G75280 or PRR2 | -
R05657[c] | Methyl-acceptor + 1-Phenanthrol => Methyl group acceptor + 1-Methoxyphenanthrene | cytoplasm | - | AT1G50000 or PRMT1A or DIM1A or AT3G13180 or PRMT6 or AT3G27180 or PRMT7 or PRMT11 | -

Genes: THA2, HPL1, CYP78A8, CYP86A4, CYP77B1, CYP71A18, CYP71B28, CYP71B29, CYP78A5, CYP71A12, CYP90D1, CYP71B16, CYP71B17, CYP71B19, CYP71B21, CYP71B22, CYP71B23, CYP71B3, CYP71B24, CYP71B25, CYP71B4, CYP71B26, CYP71B34, CYP71B35, CYP71B36, PAD3, BR6OX2, CYP71B38, CYP76G1, CYP71B5, CYP71B30P, CYP71B31, CYP94D2, CYP71A19, CYP71A20, CYP705A2, CYP705A3, CYP82C4, CYP81H1, CYP81D5, CYP81D4, CYP81D3, CYP81D2, CYP81D8, CYP81F3, CYP81F4, CYP91A2, CYP77A9, CYP77A4, CPD, CYP78A7, CYP86B1, CYP71A15, CYP71A14, CYP71B11, CYP71B12, CYP71B13, CYP71B14, CYP81D1, BR6OX1, CYP71A16, CYP96A4, CYP81F2, CYP71B10, CYP86A1, LYC, BT2, DES-1-LIKE, FAH1, ROT3, CYP84A4, LUT2, AT1G18270, AT3G03330, AT1G75280, PRR2, AT1G50000, PRMT1A, DIM1A, AT3G13180, PRMT6, AT3G27180, PRMT7, PRMT11